AGORA2 Klebsiella pneumoniae UHKPC27: Alanine and aspartate metabolism
Organism: Klebsiella pneumoniae UHKPC27
14 reactions and 28 genes.
Reactions are grouped by the subsystem they have in other AGORA2 strains.

1. Alanine glyoxylate aminotransferase (irreversible) (AGTi), EC 2.6.1.44
   L-alanine + glyoxylate => Glycine + Pyruvate  (cytoplasm)
   Genes: HK58_RS10065 and HK58_RS10065

2. Alanine Racemase (ALAR), EC 5.1.1.1
   L-alanine <=> D-alanine  (cytoplasm)
   Genes: 1284813.3.1537.peg or 1284813.3.3088.peg

3. D-alanine--D-alanine ligase (EC 6.3.2.4) (ALAALA)
   2 D-alanine + ATP => ADP + D-Alanyl-D-alanine + H+ + phosphate  (cytoplasm)

4. D-Amino acid dehydrogenase (DAAD), EC 1.4.99.1
   D-alanine + FAD + H2O => FADH2 + Ammonium + Pyruvate  (cytoplasm)
   Genes: WP_002910888.1 or HK58_RS19345 or HK58_RS21475

5. N-Acetyl-L-Aspartate Amidohydrolase (NACASPAH), EC 3.5.1.15
   N-acetyl-L-aspartate(2-) + H2O => Acetate + L-aspartate  (cytoplasm)
   Genes: WP_002898927.1 or HK58_RS22440

6. Argininosuccinate Synthase (ARGSS), EC 6.3.4.5
   L-aspartate + ATP + L-citrulline => AMP + N(omega)-(L-Arginino)succinate + H+ + Diphosphate  (cytoplasm)
   Genes: 1284813.3.2921_23.peg

7. Argininosuccinate Lyase (ARGSL), EC 4.3.2.1
   N(omega)-(L-Arginino)succinate <=> L-arginine + Fumarate  (cytoplasm)
   Genes: 1284813.3.3298_26.peg or 1284813.3.4173_25.peg

8. Asparagine Synthase (Glutamine-Hydrolysing) (ASNS1), EC 6.3.5.4
   L-aspartate + ATP + L-glutamine + H2O => AMP + L-asparagine + L-glutamate + H+ + Diphosphate  (cytoplasm)
   Genes: 1284813.3.1786_11.peg

9. L Aspartate ammonia ligase ADP forming (ASPNH4L)
   L-aspartate + ATP + Ammonium <=> ADP + L-asparagine + H+ + phosphate  (cytoplasm)
   Genes: HK58_RS22565

10. L-Asparagine:hydroxylamine gamma-aspartyltransferase (HAGAT)
   L-asparagine + H+ + Hydroxylamine <=> L-Aspartylhydroxamate + Ammonium  (cytoplasm)
   Genes: WP_002894943.1 or WP_004198770.1

11. L-Asparagine Amidohydrolase / Cyanoamino Acid Metabolism / Nitrogen Metabolism Ec:3.5.1.1 Ec:3.5.1.38 (r0127)
   L-asparagine + H2O => L-aspartate + Ammonium  (cytoplasm)
   Genes: 1284813.3.4145_15.peg or 1284813.3.906_16.peg

12. asparagine synthetase (ASNS2), EC 6.3.1.1
   L-aspartate + ATP + Ammonium => AMP + L-asparagine + H+ + Diphosphate  (cytoplasm)
   Genes: 1284813.3.1170.peg

13. L-aspartase (ASPT), EC 4.3.1.1
   L-aspartate => Fumarate + Ammonium  (cytoplasm)
   Genes: HK58_RS13840 or WP_002885424.1

14. Aspartate Transaminase (ASPTA), EC 2.6.1.1
   2-Oxoglutarate + L-aspartate <=> L-glutamate + Oxaloacetate  (cytoplasm)
   Genes: 1284813.3.116.peg or 1284813.3.133.peg or 1284813.3.1882.peg or 1284813.3.1883.peg or 1284813.3.2090.peg or 1284813.3.2488.peg or 1284813.3.305.peg or 1284813.3.494.peg